# Cardiolipin Biosynthesis CL(14:1(9Z)/18:1(11Z)/20:1(11Z)/20:1(11Z)) (SMP0097529, PW098552)

Organism: Drosophila melanogaster
Category: Metabolite Pathway / Metabolic

## Description
Cardiolipin (CL) is an important component of the inner mitochondrial membrane where it constitutes about 20% of the total lipid composition. It is essential for the optimal function of numerous enzymes that are involved in mitochondrial energy metabolism (Wikipedia). Cardiolipin biosynthesis occurs mainly in the mitochondria, but there also exists an alternative synthesis route for CDP-diacylglycerol that takes place in the endoplasmic reticulum. This second route may supplement this pathway. All membrane-localized enzymes are coloured dark green in the image. First, dihydroxyacetone phosphate (or glycerone phosphate) from glycolysis is used by the cytosolic enzyme glycerol-3-phosphate dehydrogenase [NAD(+)] to synthesize sn-glycerol 3-phosphate. Second, the mitochondrial outer membrane enzyme glycerol-3-phosphate acyltransferase esterifies an acyl-group to the sn-1 position of sn-glycerol 3-phosphate to form 1-acyl-sn-glycerol 3-phosphate (lysophosphatidic acid or LPA). Third, the enzyme 1-acyl-sn-glycerol-3-phosphate acyltransferase converts LPA into phosphatidic acid (PA or 1,2-diacyl-sn-glycerol 3-phosphate) by esterifying an acyl-group to the sn-2 position of the glycerol backbone. PA is then transferred to the inner mitochondrial membrane to continue cardiolipin synthesis. Fourth, magnesium-dependent phosphatidate cytidylyltransferase catalyzes the conversion of PA into CDP-diacylglycerol. Fifth, CDP-diacylglycerol--glycerol-3-phosphate 3-phosphatidyltransferase synthesizes phosphatidylglycerophosphate (PGP). Sixth, phosphatidylglycerophosphatase and protein-tyrosine phosphatase dephosphorylates PGP to form phosphatidylglycerol (PG). Last, cardiolipin synthase catalyzes the synthesis of cardiolipin by transferring a phosphatidyl group from a second CDP-diacylglycerol to PG. It requires a divalent metal cation cofactor.

## Proteins
Phosphatidate cytidylyltransferase (CdsA-RA, B6IDT4); BcDNA.GH07066 (mino, Q9Y137); 1-acyl-sn-glycerol-3-phosphate acyltransferase (Agpat1, Q9VYJ4); Glycerol-3-phosphate dehydrogenase [NAD(+)], cytoplasmic (Gpdh, Q9VML0); CDP-diacylglycerol--glycerol-3-phosphate 3-phosphatidyltransferase (PL D, Q9VE36); Phosphatidylglycerophosphatase and protein-tyrosine phosphatase 1 (PTPMT1, Q9VCI6); Probable cardiolipin synthase (CMP-forming) (CLS, Q9VBN4)

## Metabolites
CDP-DG(14:1(9Z)/18:1(11Z)); CDP-DG(20:1(11Z)/20:1(11Z)); CL(14:1(9Z)/18:1(11Z)/20:1(11Z)/20:1(11Z)); Coenzyme A; Cytidine monophosphate; Cytidine triphosphate; Dihydroxyacetone phosphate; Glycerol 3-phosphate; Hydrogen Ion; LPA(14:1(9Z)/0:0); Myristoleoyl-CoA; NAD; NADH; PA(14:1(9Z)/18:1(11Z)); PG(14:1(9Z)/18:1(11Z)); PGP(14:1(9Z)/18:1(11Z)); Phosphate; Pyrophosphate; Water; cis-Vaccenoyl-CoA

## Steps
1. NADH + Dihydroxyacetone phosphate + Hydrogen Ion => NAD + Glycerol 3-phosphate; catalyst: Glycerol-3-phosphate dehydrogenase [NAD(+)], cytoplasmic (Gpdh)
2. Myristoleoyl-CoA + Glycerol 3-phosphate => Coenzyme A + LPA(14:1(9Z)/0:0); catalyst: BcDNA.GH07066 (mino)
3. LPA(14:1(9Z)/0:0) + cis-Vaccenoyl-CoA => Coenzyme A + PA(14:1(9Z)/18:1(11Z)); catalyst: 1-acyl-sn-glycerol-3-phosphate acyltransferase (Agpat1)
4. Transport: PA(14:1(9Z)/18:1(11Z)) [Mitochondrial Outer Membrane] => PA(14:1(9Z)/18:1(11Z)) [Mitochondrial Inner Membrane]
5. Cytidine triphosphate + PA(14:1(9Z)/18:1(11Z)) => CDP-DG(14:1(9Z)/18:1(11Z)) + Pyrophosphate; catalyst: Phosphatidate cytidylyltransferase (CdsA-RA); EC 2.7.7.41
6. CDP-DG(14:1(9Z)/18:1(11Z)) + Glycerol 3-phosphate => Cytidine monophosphate + PGP(14:1(9Z)/18:1(11Z)); catalyst: CDP-diacylglycerol--glycerol-3-phosphate 3-phosphatidyltransferase (PL D); EC 2.7.8.5
7. PGP(14:1(9Z)/18:1(11Z)) + Water => PG(14:1(9Z)/18:1(11Z)) + Phosphate; catalyst: Phosphatidylglycerophosphatase and protein-tyrosine phosphatase 1 (PTPMT1)
8. PG(14:1(9Z)/18:1(11Z)) + CDP-DG(20:1(11Z)/20:1(11Z)) => Cytidine monophosphate + CL(14:1(9Z)/18:1(11Z)/20:1(11Z)/20:1(11Z)); catalyst: Probable cardiolipin synthase (CMP-forming) (CLS)

## Linked pathways
Glycolysis via Dihydroxyacetone phosphate

## References
PMID 21676256, PMID 22409430, PMID 21985965, PMID 10731132, PMID 12537568, PMID 12537572